One subsystem of Lactobacillus paracasei subsp. tolerans Lpl14 (Tjmoutinho/Lactobacillus), a genome-scale metabolic model of Lacticaseibacillus paracasei subsp. tolerans Lpl14: 13 reactions and 14 genes.
The model file names no subsystems; reactions are grouped by the subsystem or pathway that their identifiers have in BiGG, VMH, KEGG or MetaCyc, so a group may be only a fragment of its pathway.

1. Succinate-semialdehyde:NADP+ oxidoreductase, EC 1.2.1.16, 1.2.1.79
   H2O + NADP + 4-Oxobutanoate => NADPH + Succinate + 2 H+  (cytosol)
   Genes: 1256229_._3_._peg_._1638

2. N-Acetyl-L-aspartate amidohydrolase, EC 3.5.1.15
   H2O + N-Acetyl-L-aspartate <=> Acetate + L-Aspartate  (cytosol)
   Genes: 1256229_._3_._peg_._633

3. L-Aspartate:2-oxoglutarate aminotransferase, EC 2.6.1.1
   2-Oxoglutarate + L-Aspartate <=> L-Glutamate + Oxaloacetate  (cytosol)
   Genes: 1256229_._3_._peg_._1102 or 1256229_._3_._peg_._2607

4. L-Glutamate:ammonia ligase (ADP-forming), EC 6.3.1.2
   ATP + NH3 + L-Glutamate => ADP + Phosphate + L-Glutamine + H+  (cytosol)
   Genes: 1256229_._3_._peg_._791

5. L-Glutamate:NADP+ oxidoreductase (transaminating), EC 1.4.1.13
   NADP + 2 L-Glutamate <=> NADPH + 2-Oxoglutarate + L-Glutamine + H+  (cytosol)
   Genes: 1256229_._3_._peg_._277 and 1256229_._3_._peg_._278

6. L-Glutamate:NADP+ oxidoreductase (deaminating), EC 1.4.1.3, 1.4.1.4
   H2O + NADP + L-Glutamate <=> NADPH + NH3 + 2-Oxoglutarate + H+  (cytosol)
   Genes: 1256229_._3_._peg_._1604

7. L-Citrulline:L-aspartate ligase (AMP-forming), EC 6.3.4.5
   ATP + L-Aspartate + Citrulline <=> PPi + AMP + 2 H+ + L-Argininosuccinate  (cytosol)
   Genes: 1256229_._3_._peg_._48

8. 2-(Nomega-L-arginino)succinate arginine-lyase (fumarate-forming), EC 4.3.2.1
   L-Argininosuccinate <=> L-Arginine + Fumarate  (cytosol)
   Genes: 1256229_._3_._peg_._49

9. L-Aspartate ammonia-lyase, EC 3.5.1.38, 4.3.1.1
   L-Aspartate <=> NH3 + Fumarate  (cytosol)
   Genes: 1256229_._3_._peg_._96

10. Succinate-semialdehyde:NAD+ oxidoreductase, EC 1.2.1.16, 1.2.1.24
   H2O + NAD + 4-Oxobutanoate => NADH + Succinate + 2 H+  (cytosol)
   Genes: 1256229_._3_._peg_._1638

11. Carbon-dioxide:ammonia ligase (ADP-forming,carbamate-phosphorylating), EC 6.3.4.16, 6.3.4.16-
   H2O + 2 ATP + CO2 + NH3 <=> 2 ADP + Phosphate + 3 H+ + Carbamoylphosphate  (cytosol)
   Genes: 1256229_._3_._peg_._293

12. L-Alanine:NAD+ oxidoreductase (deaminating), EC 1.4.1.1
   H2O + NAD + L-Alanine <=> NADH + NH3 + Pyruvate + H+  (cytosol)
   Genes: 1256229_._3_._peg_._2265

13. L-Asparagine amidohydrolase, EC 3.5.1.1, 3.5.1.38
   H2O + L-Asparagine => NH3 + L-Aspartate  (cytosol)
   Genes: 1256229_._3_._peg_._653

Genes: 1256229_._3_._peg_._1638, 1256229_._3_._peg_._49, 1256229_._3_._peg_._633, 1256229_._3_._peg_._791, 1256229_._3_._peg_._293, 1256229_._3_._peg_._1604, 1256229_._3_._peg_._2265, 1256229_._3_._peg_._1102, 1256229_._3_._peg_._2607, 1256229_._3_._peg_._48, 1256229_._3_._peg_._277, 1256229_._3_._peg_._278, 1256229_._3_._peg_._653, 1256229_._3_._peg_._96

Subsystem: Alanine, aspartate and glutamate metabolism